Pathway: Carbon metabolism - Campylobacter bilis
KEGG pathway cbii01200
Organism: Campylobacter bilis (Prokaryotes > Bacteria > Campylobacterota > Campylobacter)
Derived from the reference map by orthology, which does not show that the pathway is active here.
Only part of this genome's gene assignments is listed here.
Class: Pathway map

Glycolysis, core module involving three-carbon compounds (module M00002, complete in this genome)
Step 1: Glycerone phosphate <=> D-Glyceraldehyde 3-phosphate. D-Glyceraldehyde 3-phosphate <=> Glycerone phosphate (R01015, EC 5.3.1.1). Catalysed by triosephosphate isomerase (TIM): ACEN41_06010.
Step 2: D-Glyceraldehyde 3-phosphate <=> 3-Phospho-D-glyceroyl phosphate. D-Glyceraldehyde 3-phosphate + Orthophosphate + NAD+ <=> 3-Phospho-D-glyceroyl phosphate + NADH + H+ (R01061, EC 1.2.1.12). Catalysed by glyceraldehyde 3-phosphate dehydrogenase (phosphorylating): gap (ACEN41_06020).
Step 3: 3-Phospho-D-glyceroyl phosphate <=> 3-Phospho-D-glycerate. ATP + 3-Phospho-D-glycerate <=> ADP + 3-Phospho-D-glyceroyl phosphate (R01512, EC 2.7.2.3). Catalysed by phosphoglycerate kinase: pgk (ACEN41_06015).
Step 4: 3-Phospho-D-glycerate <=> 2-Phospho-D-glycerate. 2-Phospho-D-glycerate <=> 3-Phospho-D-glycerate (R01518, EC 5.4.2.12). Catalysed by 2,3-bisphosphoglycerate-independent phosphoglycerate mutase: gpmI (ACEN41_01705).
Step 5: 2-Phospho-D-glycerate <=> Phosphoenolpyruvate. 2-Phospho-D-glycerate <=> Phosphoenolpyruvate + H2O (R00658, EC 4.2.1.11). Catalysed by enolase 1/2/3: eno (ACEN41_07240).
Step 6: Phosphoenolpyruvate => Pyruvate. ATP + Pyruvate <=> ADP + Phosphoenolpyruvate (R00200, EC 2.7.1.40). Catalysed by pyruvate kinase: pyk (ACEN41_01470).

Pentose phosphate pathway, non-oxidative phase, fructose-6P => ribose-5P (module M00007, complete in this genome)
Step 1: D-Fructose 6-phosphate + D-Glyceraldehyde 3-phosphate <=> D-Erythrose 4-phosphate + D-Xylulose 5-phosphate (R01067, EC 2.2.1.1). Catalysed by transketolase: tkt (ACEN41_07145).
Step 2: D-Erythrose 4-phosphate + D-Fructose 6-phosphate <=> Sedoheptulose 7-phosphate + D-Glyceraldehyde 3-phosphate. Reaction R08575.
Step 3: Sedoheptulose 7-phosphate + D-Glyceraldehyde 3-phosphate <=> D-Ribose 5-phosphate + D-Xylulose 5-phosphate (R01641, EC 2.2.1.1). Catalysed by transketolase: tkt.
Step 4: D-Xylulose 5-phosphate <=> D-Ribulose 5-phosphate. D-Ribulose 5-phosphate <=> D-Xylulose 5-phosphate (R01529, EC 5.1.3.1). Catalysed by ribulose-phosphate 3-epimerase: rpe (ACEN41_01755).
Step 5: D-Ribulose 5-phosphate <=> D-Ribose 5-phosphate. D-Ribose 5-phosphate <=> D-Ribulose 5-phosphate (R01056, EC 5.3.1.6). Catalysed by ribose 5-phosphate isomerase B: rpiB (ACEN41_03945).

Serine biosynthesis, glycerate-3P => serine (module M00020, complete in this genome)
Step 1: 3-Phospho-D-glycerate => 3-Phosphonooxypyruvate. 3-Phospho-D-glycerate + NAD+ <=> 3-Phosphonooxypyruvate + NADH + H+ (R01513, EC 1.1.1.95). Catalysed by D-3-phosphoglycerate dehydrogenase / 2-oxoglutarate reductase: serA (ACEN41_03755).
Step 2: 3-Phosphonooxypyruvate => O-Phospho-L-serine. O-Phospho-L-serine + 2-Oxoglutarate <=> 3-Phosphonooxypyruvate + L-Glutamate (R04173, EC 2.6.1.52). Catalysed by phosphoserine aminotransferase: serC (ACEN41_01170).
Step 3: O-Phospho-L-serine => L-Serine. O-Phospho-L-serine + H2O <=> L-Serine + Orthophosphate (R00582, EC 3.1.3.3). Catalysed by phosphoserine phosphatase: serB (ACEN41_00950).

Citrate cycle, first carbon oxidation, oxaloacetate => 2-oxoglutarate (module M00010, complete in this genome)
Step 1: Oxaloacetate + Acetyl-CoA <=> Citrate. Reaction R00351.
Step 2: Citrate => Isocitrate. Citrate <=> cis-Aconitate + H2O (R01325, EC 4.2.1.3). Catalysed by aconitate hydratase 2 / 2-methylisocitrate dehydratase: ACEN41_03550. Then: Isocitrate <=> cis-Aconitate + H2O (R01900, EC 4.2.1.3). Catalysed by aconitate hydratase 2 / 2-methylisocitrate dehydratase: ACEN41_03550. Alternatively: Citrate <=> Isocitrate (R01324, EC 4.2.1.3). Catalysed by aconitate hydratase 2 / 2-methylisocitrate dehydratase: ACEN41_03550.
Step 3: Isocitrate => 2-Oxoglutarate. Isocitrate + NADP+ <=> Oxalosuccinate + NADPH + H+ (R01899, EC 1.1.1.42). Catalysed by isocitrate dehydrogenase: ACEN41_02155. Then: Oxalosuccinate <=> 2-Oxoglutarate + CO2 (R00268, EC 1.1.1.42). Catalysed by isocitrate dehydrogenase: ACEN41_02155. Alternatively: Isocitrate + NADP+ <=> 2-Oxoglutarate + CO2 + NADPH + H+ (R00267, EC 1.1.1.42). Catalysed by isocitrate dehydrogenase: ACEN41_02155.

Phosphate acetyltransferase-acetate kinase pathway, acetyl-CoA => acetate (module M00579, complete in this genome)
Step 1: Acetyl-CoA <=> Acetyl phosphate. Acetyl-CoA + Orthophosphate <=> CoA + Acetyl phosphate (R00230, EC 2.3.1.8). Catalysed by phosphate acetyltransferase: pta (ACEN41_02935).
Step 2: Acetyl phosphate <=> Acetate. ATP + Acetate <=> ADP + Acetyl phosphate (R00315, EC 2.7.2.1). Catalysed by acetate kinase: ACEN41_02940.

Reductive pentose phosphate cycle (Calvin cycle) (module M00165, partly present)
Step 1: CO2 + D-Ribulose 1,5-bisphosphate => 3-Phospho-D-glycerate. Reaction R00024.
Step 2: 3-Phospho-D-glycerate <=> 3-Phospho-D-glyceroyl phosphate. Reaction R01512 (pgk), as in step 3 of module M00002.
Step 3: 3-Phospho-D-glyceroyl phosphate <=> D-Glyceraldehyde 3-phosphate. Reaction R01061 (gap), as in step 2 of module M00002.
Step 4: D-Glyceraldehyde 3-phosphate <=> Glycerone phosphate. Reaction R01015 (ACEN41_06010), as in step 1 of module M00002.
Step 5: D-Glyceraldehyde 3-phosphate + Glycerone phosphate <=> D-Fructose 1,6-bisphosphate. D-Fructose 1,6-bisphosphate <=> Glycerone phosphate + D-Glyceraldehyde 3-phosphate (R01068, EC 4.1.2.13). Catalysed by fructose-bisphosphate aldolase, class II: fbaA (ACEN41_02550).
Step 6: D-Fructose 1,6-bisphosphate => D-Fructose 6-phosphate. D-Fructose 1,6-bisphosphate + H2O <=> D-Fructose 6-phosphate + Orthophosphate (R00762, EC 3.1.3.11). Catalysed by fructose-1,6-bisphosphatase I: ACEN41_03575.
Step 7: D-Fructose 6-phosphate + D-Glyceraldehyde 3-phosphate <=> D-Erythrose 4-phosphate + D-Xylulose 5-phosphate. Reaction R01067 (tkt), as in step 1 of module M00007.
Step 8: D-Erythrose 4-phosphate + Glycerone phosphate => Sedoheptulose 1,7-bisphosphate. Sedoheptulose 1,7-bisphosphate <=> Glycerone phosphate + D-Erythrose 4-phosphate (R01829, EC 4.1.2.13). Catalysed by fructose-bisphosphate aldolase, class II: fbaA.
Step 9: From the product of step 7: D-Erythrose 4-phosphate + D-Fructose 6-phosphate <=> Sedoheptulose 7-phosphate + D-Glyceraldehyde 3-phosphate. Reaction R08575.
Step 10: From the product of step 8: Sedoheptulose 1,7-bisphosphate => Sedoheptulose 7-phosphate. Reaction R01845.
Step 11: Sedoheptulose 7-phosphate + D-Glyceraldehyde 3-phosphate <=> D-Ribose 5-phosphate + D-Xylulose 5-phosphate. Reaction R01641 (tkt), as in step 3 of module M00007.
Step 12: D-Ribose 5-phosphate <=> D-Ribulose 5-phosphate. Reaction R01056 (rpiB), as in step 5 of module M00007.
Step 13: From the product of step 11: D-Xylulose 5-phosphate <=> D-Ribulose 5-phosphate. Reaction R01529 (rpe), as in step 4 of module M00007.
Step 14: D-Ribulose 5-phosphate => D-Ribulose 1,5-bisphosphate. Reaction R01523.

Citrate cycle (TCA cycle, Krebs cycle) (module M00009, partly present)
Step 1: Acetyl-CoA + Oxaloacetate <=> Citrate. Reaction R00351.
Step 2: Citrate => Isocitrate. Reaction R01325 (ACEN41_03550), as in step 2 of module M00010. Then: Reaction R01900 (ACEN41_03550), as in step 2 of module M00010. Alternatively: Reaction R01324 (ACEN41_03550), as in step 2 of module M00010.
Step 3: Isocitrate => 2-Oxoglutarate. Reaction R01899 (ACEN41_02155), as in step 3 of module M00010. Then: Reaction R00268 (ACEN41_02155), as in step 3 of module M00010. Alternatively: Reaction R00267 (ACEN41_02155), as in step 3 of module M00010.
Step 4: 2-Oxoglutarate + Enzyme N6-(lipoyl)lysine => [Dihydrolipoyllysine-residue succinyltransferase] S-succinyldihydrolipoyllysine. Reaction R00621 then R03316 or R01700.
Step 5: [Dihydrolipoyllysine-residue succinyltransferase] S-succinyldihydrolipoyllysine => Succinyl-CoA + Enzyme N6-(dihydrolipoyl)lysine. Reaction R02570.
Step 6: Enzyme N6-(dihydrolipoyl)lysine => Enzyme N6-(lipoyl)lysine. Reaction R07618.
Alternative to steps 4-5: 2-Oxoglutarate <=> Succinyl-CoA. 2 Reduced ferredoxin + Succinyl-CoA + CO2 + 2 H+ <=> 2 Oxidized ferredoxin + 2-Oxoglutarate + CoA (R01197, EC 1.2.7.11, 1.2.7.3). Catalysed by 2-oxoglutarate/2-oxoacid ferredoxin oxidoreductase subunit alpha: ACEN41_02180; 2-oxoglutarate/2-oxoacid ferredoxin oxidoreductase subunit beta: ACEN41_02185; 2-oxoglutarate ferredoxin oxidoreductase subunit gamma: ACEN41_02190.
Step 7: Succinyl-CoA <=> Succinate. ATP + Succinate + CoA <=> ADP + Orthophosphate + Succinyl-CoA (R00405, EC 6.2.1.5). Catalysed by succinyl-CoA synthetase alpha subunit: sucD (ACEN41_02170); succinyl-CoA synthetase beta subunit: sucC (ACEN41_02165).
Step 8: Succinate <=> Fumarate. Reaction R02164.
Step 9: Fumarate <=> (S)-Malate. (S)-Malate <=> Fumarate + H2O (R01082, EC 4.2.1.2). Catalysed by fumarate hydratase, class II: fumC (ACEN41_05870).
Step 10: (S)-Malate <=> Oxaloacetate. (S)-Malate + NAD+ <=> Oxaloacetate + NADH + H+ (R00342, EC 1.1.1.37). Catalysed by malate dehydrogenase: ACEN41_02160.

Further reactions
Acetyl-CoA => Malonyl-CoA. ATP + Acetyl-CoA + HCO3- <=> ADP + Orthophosphate + Malonyl-CoA (R00742, EC 6.4.1.2). Catalysed by acetyl-CoA carboxylase, biotin carboxylase subunit: ACEN41_05630; acetyl-CoA carboxylase carboxyl transferase subunit alpha: ACEN41_01730; acetyl-CoA carboxylase carboxyl transferase subunit beta: accD (ACEN41_00375); acetyl-CoA carboxylase biotin carboxyl carrier protein: accB (ACEN41_05635).
Acetyl-CoA <=> Pyruvate. 2 Reduced ferredoxin + Acetyl-CoA + CO2 + 2 H+ <=> 2 Oxidized ferredoxin + Pyruvate + CoA (R01196, EC 1.2.7.1, 1.2.7.11). Catalysed by 2-oxoglutarate/2-oxoacid ferredoxin oxidoreductase subunit alpha: ACEN41_02180; 2-oxoglutarate/2-oxoacid ferredoxin oxidoreductase subunit beta: ACEN41_02185; pyruvate-ferredoxin/flavodoxin oxidoreductase: nifJ (ACEN41_06440).
Acetyl-CoA <=> Pyruvate. Pyruvate + CoA + Oxidized flavodoxin <=> Acetyl-CoA + CO2 + Reduced flavodoxin (R10866, EC 1.2.8.1). Catalysed by pyruvate-ferredoxin/flavodoxin oxidoreductase: nifJ.
alpha-D-Glucose 6-phosphate <=> D-Fructose 6-phosphate (R13199, EC 5.3.1.9). Catalysed by glucose-6-phosphate isomerase: ACEN41_06695.
Hydrogen peroxide => Oxygen. 2 Hydrogen peroxide <=> Oxygen + 2 H2O (R00009, EC 1.11.1.6). Catalysed by catalase: ACEN41_05960.
Glycine => L-Serine. 5,10-Methylenetetrahydrofolate + Glycine + H2O <=> Tetrahydrofolate + L-Serine (R00945, EC 2.1.2.1). Catalysed by glycine hydroxymethyltransferase: ACEN41_01515.
10-Formyltetrahydrofolate => 5,10-Methenyltetrahydrofolate. 5,10-Methenyltetrahydrofolate + H2O <=> 10-Formyltetrahydrofolate + H+ (R01655, EC 3.5.4.9). Catalysed by methylenetetrahydrofolate dehydrogenase (NADP+) / methenyltetrahydrofolate cyclohydrolase: folD (ACEN41_03650).
5,10-Methenyltetrahydrofolate => 5,10-Methylenetetrahydrofolate. 5,10-Methylenetetrahydrofolate + NADP+ <=> 5,10-Methenyltetrahydrofolate + NADPH (R01220, EC 1.5.1.5). Catalysed by methylenetetrahydrofolate dehydrogenase (NADP+) / methenyltetrahydrofolate cyclohydrolase: folD.
5,10-Methylenetetrahydrofolate => 5-Methyltetrahydrofolate. 5-Methyltetrahydrofolate + NAD+ <=> 5,10-Methylenetetrahydrofolate + NADH + H+ (R07168, EC 1.5.1.54). Catalysed by methylenetetrahydrofolate reductase (NADH): metF (ACEN41_05215).
D-Ribose 5-phosphate <=> 5-Phospho-alpha-D-ribose 1-diphosphate. ATP + D-Ribose 5-phosphate <=> AMP + 5-Phospho-alpha-D-ribose 1-diphosphate (R01049, EC 2.7.6.1). Catalysed by ribose-phosphate pyrophosphokinase: ACEN41_03910.
(Z)-But-2-ene-1,2,3-tricarboxylate <=> (2S,3R)-3-Hydroxybutane-1,2,3-tricarboxylate. (2S,3R)-3-Hydroxybutane-1,2,3-tricarboxylate <=> (Z)-But-2-ene-1,2,3-tricarboxylate + H2O (R04425, EC 4.2.1.99). Catalysed by aconitate hydratase 2 / 2-methylisocitrate dehydratase: ACEN41_03550.
alpha-D-Glucose 6-phosphate <=> beta-D-Fructose 6-phosphate (R02740, EC 5.3.1.9). Catalysed by glucose-6-phosphate isomerase: ACEN41_06695.
L-Serine => Ammonia + Pyruvate. L-Serine <=> Pyruvate + Ammonia (R00220, EC 4.3.1.17, 4.3.1.19). Catalysed by L-serine dehydratase: ACEN41_07040; threonine dehydratase: ilvA (ACEN41_03525).
Formate => CO2. Formate + NAD+ <=> H+ + CO2 + NADH (R00519, EC 1.17.1.9). Catalysed by formate dehydrogenase major subunit: ACEN41_06625; formate dehydrogenase iron-sulfur subunit: fdh3B (ACEN41_06620); formate dehydrogenase subunit gamma: ACEN41_06615.

Modules complete in this genome
Serine biosynthesis, glycerate-3P => serine (M00020)
Citrate cycle, first carbon oxidation, oxaloacetate => 2-oxoglutarate (M00010)
Glycolysis, core module involving three-carbon compounds (M00002)
PRPP biosynthesis, ribose-5P => PRPP (M00005)
Pentose phosphate pathway, non-oxidative phase, fructose-6P => ribose-5P (M00007)
Phosphate acetyltransferase-acetate kinase pathway, acetyl-CoA => acetate (M00579)
Pyruvate oxidation, pyruvate => acetyl-CoA (M00307)
